One subsystem of Path2Models BMID000000142322, a genome-scale metabolic model of Propionibacterium avidum 44067: 2 reactions and 1 gene.
The model assigns no subsystems; reactions are grouped by the KEGG pathway of their KEGG reaction, so a group may be only a fragment of its pathway. Arrows are two-way because the pipeline did not curate directions.

- H2O + MNXM9280 ⇌ N-acetyl-D-galactosamine + MNXM9325 in the intracellular. R07809_c (EC 3.2.1.52), encoded by PALO_RS10265.
- H2O + MNXM7904 ⇌ N-acetyl-D-galactosamine + MNXM9325 in the intracellular. R07810_c (EC 3.2.1.52), encoded by PALO_RS10265.

Subsystem: Glycosaminoglycan degradation